Ubiquinone and other terpenoid-quinone biosynthesis in Pseudomonas aeruginosa MRW44 1
Subsystem of AGORA2 Pseudomonas aeruginosa MRW44 1, a genome-scale metabolic model of Pseudomonas aeruginosa MRW44 1, version 2.01. It holds 22 reactions and 12 genes.
Reactions are grouped by the subsystem they have in other AGORA2 strains.

1. oxidoreductase (2OMMBOX), EC 1.14.13.-
   2-Octaprenyl-3-methyl-6-methoxy-1,4-benzoquinone + Nicotinamide adenine dinucleotide phosphate - reduced + O2 => Water + Nicotinamide adenine dinucleotide phosphate + 2-Octaprenyl-3-methyl-5-hydroxy-6-methoxy-1,4-benzoquinone  (cytoplasm)
   Genes: 1198629.3.4345_16.peg

2. 3-demethylubiquinone-9 3-o-methyltransferase (DMQMT2), EC 2.1.1.64
   S-Adenosyl-L-methionine + 2-Octaprenyl-3-methyl-5-hydroxy-6-methoxy-1,4-benzoquinone <=> S-Adenosyl-L-homocysteine + Ubiquinone-8  (cytoplasm)
   Genes: 1198629.3.734_11.peg or 1198629.3.734_11.peg

3. S-adenosylmethione:2-demthylmenaquinone methyltransferase (menaquinone 8) (AMMQT8r)
   2-Demethylmenaquinone 8 + S-Adenosyl-L-methionine <=> S-Adenosyl-L-homocysteine + proton + Menaquinone 8  (cytoplasm)
   Genes: 1198629.3.283.peg

4. Chorismate pyruvate lyase (CHRPL), EC 4.1.3.40
   chorismate => 4-hydroxybenzoate + Pyruvate  (cytoplasm)
   Genes: 1198629.3.589_1.peg

5. Hydroxybenzoate octaprenyltransferase (HBZOPT), EC 2.5.1.39
   4-hydroxybenzoate + all-trans-Octaprenyl diphosphate => 3-Octaprenyl-4-hydroxybenzoate + Diphosphate  (cytoplasm)
   Genes: 1198629.3.590_4.peg

6. Octaprenyl-hydroxybenzoate decarboxylase (OPHBDC), EC 4.1.1.-
   3-Octaprenyl-4-hydroxybenzoate + proton => 2-Octaprenylphenol + Carbon dioxide  (cytoplasm)
   Genes: 1198629.3.464_6.peg

7. R04987 (NOPHMO), EC 1.14.13.-
   2-Octaprenylphenol + proton + Nicotinamide adenine dinucleotide phosphate - reduced + O2 => 2-Octaprenyl-6-hydroxyphenol + Water + Nicotinamide adenine dinucleotide phosphate  (cytoplasm)
   Genes: 1198629.3.447.peg

8. 2-octaprenyl-6-hydroxyphenol methylase (OHPHM), EC 2.1.1.222, 2.1.1.64
   2-Octaprenyl-6-hydroxyphenol + S-Adenosyl-L-methionine => 2-Octaprenyl-6-methoxyphenol + S-Adenosyl-L-homocysteine + proton  (cytoplasm)
   Genes: 1198629.3.734_11.peg or 1198629.3.734_11.peg

9. 2-octaprenyl-6-methoxyphenol hydroxylase (2OMPHH), EC 1.14.13.-
   2-Octaprenyl-6-methoxyphenol + O2 => 2-Octaprenyl-6-methoxy-1,4-benzoquinone + Water  (cytoplasm)
   Genes: 1198629.3.449.peg

10. 2-octaprenyl-6-methoxyphenol hydroxylase (anaerobic) (OMPHHX3), EC 1.14.13.-
   2-Octaprenyl-6-methoxyphenol + 2 ATP + 3 Water + Nicotinamide adenine dinucleotide => 2-Octaprenyl-6-methoxy-1,4-benzoquinol + 2 ADP + 3 proton + Nicotinamide adenine dinucleotide - reduced + 2 hydrogenphosphate  (cytoplasm)

11. 2-Octaprenyl-6-methoxy-benzoquinol methylase (OMBZLM), EC 2.1.1.201
   2-Octaprenyl-6-methoxy-1,4-benzoquinol + S-Adenosyl-L-methionine => 2-Octaprenyl-3-methyl-6-methoxy- 1,4-benzoquinol + S-Adenosyl-L-homocysteine + proton  (cytoplasm)

12. 2-Octaprenyl-3-methyl-6-methoxy-1,4-benzoquinol hydroxylase (anaerobic) (OMMBLHX3), EC 1.14.13.-
   2-Octaprenyl-3-methyl-6-methoxy- 1,4-benzoquinol + 2 ATP + 3 Water + Nicotinamide adenine dinucleotide => 2-Octaprenyl-3-methyl-5-hydroxy-6-methoxy-1,4-benzoquinol + 2 ADP + 3 proton + Nicotinamide adenine dinucleotide - reduced + 2 hydrogenphosphate  (cytoplasm)

13. 3-Dimethylubiquinonol 3-methyltransferase (DMQMT), EC 2.1.1.64
   2-Octaprenyl-3-methyl-5-hydroxy-6-methoxy-1,4-benzoquinol + S-Adenosyl-L-methionine => S-Adenosyl-L-homocysteine + proton + Ubiquinol-8  (cytoplasm)

14. 2-Octaprenylphenol hydroxylase (anaerobic) (OPHHX3)
   2-Octaprenylphenol + 2 ATP + 3 Water + Nicotinamide adenine dinucleotide => 2-Octaprenyl-6-hydroxyphenol + 2 ADP + 3 proton + Nicotinamide adenine dinucleotide - reduced + 2 hydrogenphosphate  (cytoplasm)

15. 2 succinyl 6 hydroxy 2 4 cyclohexadiene 1 carboxylate synthase (2S6HCC), EC 4.2.99.20, 2.2.1.9
   2-Oxoglutarate + proton + Isochorismate <=> 2-Succinyl-6-hydroxy-2,4-cyclohexadiene-1-carboxylate + Carbon dioxide + Pyruvate  (cytoplasm)

16. O-succinylbenzoate-CoA synthase (SUCBZS), EC 4.2.1.-
   2-Succinyl-6-hydroxy-2,4-cyclohexadiene-1-carboxylate => Water + o-Succinylbenzoate  (cytoplasm)

17. o-succinylbenzoate-CoA ligase (SUCBZL), EC 6.2.1.26
   ATP + Coenzyme A + o-Succinylbenzoate => AMP + Diphosphate + O-Succinylbenzoyl-CoA  (cytoplasm)

18. 1,4-dihydroxy-2-naphthoyl-CoA synthase (DHNAS)
   proton + O-Succinylbenzoyl-CoA => 1,4-Dihydroxy-2-naphthoyl-CoA + Water  (cytoplasm)
   Genes: WP_003088593.1 or A542_RS0114925

19. 1,4-dihydroxy-2-naphthoyl-CoA hydrolase (NCOAH)
   1,4-Dihydroxy-2-naphthoyl-CoA + Water => Coenzyme A + 1,4-Dihydroxy-2-naphthoate + proton  (cytoplasm)
   Genes: 1198629.3.2344.peg

20. 1,4-dihydroxy-2-naphthoate octaprenyltransferase (DHNAOT4), EC 2.5.1.74
   1,4-Dihydroxy-2-naphthoate + proton + all-trans-Octaprenyl diphosphate => 2-Demethylmenaquinol 8 + Carbon dioxide + Diphosphate  (cytoplasm)

21. S-adenosylmethione:2-demthylmenaquinole methyltransferase (menaquinone 8) (AMMQLT8), EC 2.1.1.163
   2-Demethylmenaquinol 8 + S-Adenosyl-L-methionine => S-Adenosyl-L-homocysteine + proton + Menaquinol 8  (cytoplasm)

22. isochorismate synthase (ICHORS), EC 5.4.99.6
   chorismate <=> Isochorismate  (cytoplasm)
   Genes: 1198629.3.5562.peg

Genes: 1198629.3.4345_16.peg, 1198629.3.449.peg, 1198629.3.283.peg, 1198629.3.589_1.peg, WP_003088593.1, A542_RS0114925, 1198629.3.734_11.peg, 1198629.3.590_4.peg, 1198629.3.5562.peg, 1198629.3.2344.peg, 1198629.3.447.peg, 1198629.3.464_6.peg